KBase model GCF_000973725.1: Citrate cycle (TCA cycle)
Organism: Pontibacter korlensis
12 reactions and 11 genes.
The model file names no subsystems; reactions are grouped by the subsystem or pathway that their identifiers have in BiGG, VMH, KEGG or MetaCyc, so a group may be only a fragment of its pathway.

1. (S)-malate:NAD+ oxidoreductase (rxn00248_c0), EC 1.1.1.299, 1.1.1.37
   NAD + L-Malate ⇌ NADH + Oxaloacetate + H+  (cytosol)
   Genes: PKOR_RS08645 or PKOR_RS02220

2. acetyl-CoA:oxaloacetate C-acetyltransferase (thioester-hydrolysing) (rxn00256_c0), EC 2.3.3.1, 2.3.3.16, 2.3.3.3
   H2O + Acetyl-CoA + Oxaloacetate → CoA + H+ + Citrate  (cytosol)
   Genes: PKOR_RS15175

3. citrate hydro-lyase (cis-aconitate-forming) (rxn00974_c0), EC 4.2.1.3, 4.2.1.4
   Citrate ⇌ H2O + cis-Aconitate  (cytosol)
   Genes: PKOR_RS21965

4. isocitrate hydro-lyase (cis-aconitate-forming) (rxn01388_c0), EC 4.2.1.3
   Isocitrate ⇌ H2O + cis-Aconitate  (cytosol)
   Genes: PKOR_RS21965

5. Succinate:CoA ligase (ADP-forming) (rxn00285_c0), EC 6.2.1.5
   ATP + CoA + Succinate ⇌ ADP + Phosphate + Succinyl-CoA  (cytosol)
   Genes: PKOR_RS02690 and PKOR_RS21810

6. succinyl-CoA:enzyme N6-(dihydrolipoyl)lysine S-succinyltransferase (rxn01872_c0), EC 2.3.1.61
   Succinyl-CoA + Dihydrolipoamide ⇌ CoA + S-Succinyldihydrolipoamide  (cytosol)
   Genes: PKOR_RS07600

7. 3-Carboxy-1-hydroxypropyl-ThPP:lipoamde (rxn02376_c0), EC 1.2.4.2
   Lipoamide + 3-Carboxy-1-hydroxypropyl-ThPP ⇌ TPP + S-Succinyldihydrolipoamide  (cytosol)
   Genes: PKOR_RS07595

8. 2-Oxoglutarate:Thiamin diphosphate 2-oxidoreductase(decarboxylating (rxn00441_c0), EC 1.2.4.2
   2-Oxoglutarate + TPP + H+ → CO2 + 3-Carboxy-1-hydroxypropyl-ThPP  (cytosol)
   Genes: PKOR_RS07595

9. Isocitrate:NAD+ oxidoreductase (decarboxylating) (rxn00505_c0), EC 1.1.1.286, 1.1.1.41
   NAD + Isocitrate → NADH + CO2 + 2-Oxoglutarate  (cytosol)
   Genes: PKOR_RS06840

10. (S)-malate hydro-lyase (fumarate-forming) (rxn00799_c0), EC 4.2.1.2
   L-Malate ⇌ H2O + Fumarate  (cytosol)
   Genes: PKOR_RS06215

11. Isocitrate:NADP+ oxidoreductase (decarboxylating) (rxn01387_c0), EC 1.1.1.42
   NADP + Isocitrate ⇌ NADPH + H+ + Oxalosuccinate  (cytosol)
   Genes: PKOR_RS03485

12. oxalosuccinate carboxy-lyase (2-oxoglutarate-forming) (rxn00199_c0), EC 1.1.1.42, 4.1.1.-
   H+ + Oxalosuccinate → CO2 + 2-Oxoglutarate  (cytosol)
   Genes: PKOR_RS03485